One subsystem of Path2Models BMID000000141286, a genome-scale metabolic model of Methanococcus maripaludis (strain S2 / LL): 3 reactions and 1 gene.
The model assigns no subsystems; reactions are grouped by the KEGG pathway of their KEGG reaction, so a group may be only a fragment of its pathway. Arrows are two-way because the pipeline did not curate directions.

1. R05657, EC 2.1.1.-
   1-phenanthrol + CH3-R <-> L-argininium(1+) + 1-methoxyphenanthrene  (intracellular)
   Genes: MMP_RS08840 [MMP1717]

2. R09180, EC 2.1.1.-
   CH3-R + 1-Hydroxy-6-methoxypyrene <-> 1,6-Dimethoxypyrene + L-argininium(1+)  (intracellular)
   Genes: MMP_RS08840 [MMP1717]

3. R09177, EC 2.1.1.-
   H(+) + S-adenosyl-L-homocysteine + 1-Methoxypyrene <-> S-adenosyl-L-methionine + 1-Hydroxypyrene  (intracellular)
   Genes: MMP_RS08840 [MMP1717]

Subsystem: Polycyclic aromatic hydrocarbon degradation